AGORA2 Campylobacter coli H56: Cell wall biosynthesis
Organism: Campylobacter coli H56
25 reactions and 34 genes.

- CMP + 2 H+ + Plasmenylethanolamine ⇌ 1-Alkenyl-2-acylglycerol + CDP-ethanolamine(1-) in the cytosol. R07384, encoded by CCO96_RS01240 or CCO96_RS05760 or mraY or WP_002813119.1.
- Ethanolamine → Acetaldehyde + Ammonium in the cytosol. Ethanolamine ammonia-lyase (EC 4.3.1.7), encoded by purB or WP_002845964.1 or WP_002790190.1 or CCO96_RS02700 or CCO96_RS05045.
- Acetyl-CoA + D-Glucosamine 1-phosphate → N-Acetyl-D-glucosamine 1-phosphate + CoA + H+ in the cytosol. glucosamine-1-phosphate N-acetyltransferase (EC 2.3.1.157), encoded by 887312.3.1640_5_4.peg.
- ATP + Ammonium + Undecaprenyl-diphospho-N-acetylmuramoyl-(N-acetylglucosamine)-L-alanyl-D-glutamyl-L-lysyl-D-alanyl-D-alanine → ADP + H+ + phosphate + Undecaprenyl-diphospho-N-acetylmuramoyl-(N-acetylglucosamine)-L-alanyl-D-glutaminyl-L-lysyl-D-alanyl-D-alanine in the cytosol. glutamine synthetase (uaaAgld) (EC 6.3.1.2), encoded by CCO96_RS05945.
- Glycerol 3-phosphate + fa6coa,Iso-C16:0 CoA Isohexadecanoyl-CoA ⇌ 1-hexadecanoyl-sn-glycerol 3-phosphate + CoA in the cytosol. Hexadecanoyl(palmitoyl)-glycerol-3-phosphate O-acyltransferase, encoded by plsY or (CCO96_RS07770 and CCO96_RS07910).
- D-Glucosamine 1-phosphate ⇌ D-Glucosamine 6-phosphate in the cytosol. phosphoglucosamine mutase (EC 5.4.2.10), encoded by 887312.3.245_3.peg or 887312.3.792_3.peg.
- Glycerol 3-phosphate + Stearoyl-CoA (n-C18:0CoA) → 1-octadecanoyl-sn-glycerol 3-phosphate + CoA in the cytosol. Stearoyl-glycerol-3-phosphate O-acyltransferase, encoded by plsY or (CCO96_RS07910 and CCO96_RS07770).
- Glycerol 3-phosphate + Tetradecanoyl-CoA (n-C14:0CoA) ⇌ 1-tetradecanoyl-sn-glycerol 3-phosphate + CoA in the cytosol. Tetradecanoyl-CoA(myristoyl)-glycerol-3-phosphate O-acyltransferase, encoded by plsY or (CCO96_RS07770 and CCO96_RS07910).
- dTDP-4-dehydro-6-deoxy-alpha-D-glucose(2-) → dTDP-4-dehydro-6-deoxy-L-mannose(2-) in the cytosol. DTDP-4-Dehydrorhamnose 3, 5-Epimerase (EC 5.1.3.13), encoded by WP_002799455.1 or CCO96_RS00770.
- H+ + NADPH + UDP-N-acetyl-3-O-(1-carboxyvinyl)-D-glucosamine → NADP+ + UDP-N-acetylmuramate in the cytosol. UDP-N-acetylenolpyruvoylglucosamine reductase (EC 1.1.1.158), encoded by FOC43_RS07065 or CCO96_RS02320.
- L-alanine + ATP + UDP-N-acetylmuramate → ADP + H+ + phosphate + UDP-N-acetylmuramoyl-L-alanine in the cytosol. UDP-N-acetylmuramoyl-L-alanine synthetase (EC 6.3.2.8), encoded by CCO96_RS06640.
- ATP + D-Glutamate + UDP-N-acetylmuramoyl-L-alanine → ADP + H+ + phosphate + UDP-N-acetylmuramoyl-L-alanyl-D-glutamate in the cytosol. UDP-N-acetylmuramoyl-L-alanyl-D-glutamate synthetase (EC 6.3.2.9), encoded by WP_002778428.1 or CCO96_RS05765.
- ATP + L-lysine + UDP-N-acetylmuramoyl-L-alanyl-D-glutamate ⇌ ADP + H+ + phosphate + UDP-N-acetylmuramoyl-L-alanyl-alpha-D-glutamyl-L-lysine in the cytosol. UDP-N-acetylmuramoyl-L-alanyl-D-glutamate:L-lysine ligase, encoded by FOC43_RS01605 or CCO96_RS08410.
- meso-2,6-Diaminoheptanedioate + ATP + UDP-N-acetylmuramoyl-L-alanyl-D-glutamate → ADP + H+ + phosphate + UDP-N-acetylmuramoyl-L-alanyl-D-gamma-glutamyl-meso-2,6-diaminopimelate in the cytosol. UDP-N-acetylmuramoyl-L-alanyl-D-glutamyl-meso-2,6-diaminopimelate synthetase (EC 6.3.2.13), encoded by WP_002846210.1 or CCO96_RS03115.
- D-Alanyl-D-alanine + ATP + UDP-N-acetylmuramoyl-L-alanyl-D-gamma-glutamyl-meso-2,6-diaminopimelate → ADP + H+ + phosphate + UDP-N-acetylmuramoyl-L-alanyl-D-glutamyl-meso-2,6-diaminopimeloyl-D-alanyl-D-alanine in the cytosol. UDP-N-acetylmuramoyl-L-alanyl-D-glutamyl-meso-2,6-diaminopimeloyl-D-alanyl-D-alanine synthetase (EC 6.3.2.15), no gene assigned.
- Undecaprenyl phosphate + UDP-N-acetylmuramoyl-L-alanyl-D-glutamyl-meso-2,6-diaminopimeloyl-D-alanyl-D-alanine → Undecaprenyl-diphospho-N-acetylmuramoyl-L-alanyl-D-glutamyl-meso-2,6-diaminopimeloyl-D-alanyl-D-alanine + UMP in the cytosol. phospho-N-acetylmuramoyl-pentapeptide-transferase (meso-2,6-diaminopimelate) (EC 2.7.8.13), encoded by CCO96_RS01240 or WP_002813119.1 or mraY or CCO96_RS05760.
- UDP-N-acetyl-alpha-D-glucosamine(2-) + Undecaprenyl-diphospho-N-acetylmuramoyl-L-alanyl-D-glutamyl-meso-2,6-diaminopimeloyl-D-alanyl-D-alanine → H+ + Undecaprenyl-diphospho-N-acetylmuramoyl-(N-acetylglucosamine)-L-ala-D-glu-meso-2,6-diaminopimeloyl-D-ala-D-ala + UDP in the cytosol. UDP-N-acetylglucosamine-N-acetylmuramyl-(pentapeptide)pyrophosphoryl-undecaprenol N-acetylglucosamine transferase (EC 2.4.1.227), encoded by WP_002836046.1 or CCO96_RS06715.
- ATP + Ammonium + Undecaprenyl-diphospho-N-acetylmuramoyl-(N-acetylglucosamine)-L-ala-D-glu-meso-2,6-diaminopimeloyl-D-ala-D-ala → ADP + H+ + phosphate + Undecaprenyl-diphospho-N-acetylmuramoyl-(N-acetylglucosamine)-L-alanyl-D-glutaminyl-meso-2,6-diaminopimeloyl-D-alanyl-D-alanine in the cytosol. glutamine synthetase (uaagmda) (EC 6.3.1.2), encoded by CCO96_RS05945.
- Peptidoglycan polymer (n-1 subunits) + H+ + Undecaprenyl-diphospho-N-acetylmuramoyl-(N-acetylglucosamine)-L-ala-D-glu-meso-2,6-diaminopimeloyl-D-ala-D-ala → Peptidoglycan polymer (n subunits) + CO2 + Undecaprenyl diphosphate in the cytosol. Peptidoglycan subunit synthesis, encoded by CCO96_RS05380.
- H2O + Undecaprenyl diphosphate → H+ + phosphate + Undecaprenyl phosphate in the cytosol. undecaprenyl-diphosphatase (EC 3.6.1.27), encoded by CCO96_RS04955 or WP_002812751.1.
- UDP-N-acetylmuramoyl-L-alanyl-gamma-D-glutamyl-L-lysyl-D-alanyl-D-alanine + Undecaprenyl phosphate → Undecaprenyl-diphospho-N-acetylmuramoyl-L-alanyl-gamma-D-glutamyl-L-lysyl-D-alanyl-D-alanine + UMP in the cytosol. phospho-N-acetylmuramoyl-pentapeptide-transferase (gamma-glutamate) (EC 2.7.8.13), encoded by CCO96_RS01240 or CCO96_RS05760 or mraY or WP_002813119.1.
- Undecaprenyl-diphospho-N-acetylmuramoyl-L-alanyl-gamma-D-glutamyl-L-lysyl-D-alanyl-D-alanine + UDP-N-acetyl-alpha-D-glucosamine(2-) → H+ + Undecaprenyl-diphospho-N-acetylmuramoyl-(N-acetylglucosamine)-L-alanyl-gamma-D-glutamyl-L-lysyl-D-alanyl-D-alanine + UDP in the cytosol. UDP-N-acetylglucosamine-N-acetylmuramyl-(pentapeptide)pyrophosphoryl-undecaprenol N-acetylglucosamine transferase (EC 2.4.1.227), encoded by CCO96_RS06715 or WP_002836046.1.
- ATP + Ammonium + Undecaprenyl-diphospho-N-acetylmuramoyl-(N-acetylglucosamine)-L-alanyl-gamma-D-glutamyl-L-lysyl-D-alanyl-D-alanine → ADP + H+ + phosphate + Undecaprenyl-diphospho-N-acetylmuramoyl-(N-acetylglucosamine)-L-alanyl-D-isoglutaminyl-L-lysyl-D-alanyl-D-alanine in the cytosol. glutamine synthetase (uaaGgla) (EC 6.3.1.2), encoded by CCO96_RS05945.
- Farnesyl diphosphate + 8 Isopentenyl diphosphate → 8 Diphosphate + Undecaprenyl diphosphate in the cytosol. Undecaprenyl diphosphate synthase (EC 2.5.1.31), encoded by CCO96_RS01005.
- 2-Octaprenyl-6-methoxy-1,4-benzoquinone + S-Adenosyl-L-methionine → 2-Octaprenyl-3-methyl-6-methoxy-1,4-benzoquinone + S-Adenosyl-L-homocysteine + H+ in the cytosol. URFGTT (EC 2.1.1.-), encoded by 887312.3.208_13.peg.

Genes: FOC43_RS01605, CCO96_RS08410, CCO96_RS01240, CCO96_RS05760, mraY, WP_002813119.1, purB, WP_002845964.1, WP_002790190.1, CCO96_RS02700, CCO96_RS05045, 887312.3.1640_5_4.peg, CCO96_RS05945, plsY, CCO96_RS07770, CCO96_RS07910, CCO96_RS05380, 887312.3.245_3.peg, 887312.3.792_3.peg, WP_002799455.1, CCO96_RS00770, WP_002846210.1, CCO96_RS03115, CCO96_RS06715, WP_002836046.1, WP_002778428.1, CCO96_RS05765, CCO96_RS06640, FOC43_RS07065, CCO96_RS02320, CCO96_RS04955, WP_002812751.1, CCO96_RS01005, 887312.3.208_13.peg